Pyruvate metabolism - Burkholderia plantarii PG1
KEGG pathway bgp00620
Organism: Burkholderia plantarii PG1 (Prokaryotes > Bacteria > Betaproteobacteria > Burkholderia)
Derived from the reference map by orthology, which does not show that the pathway is active here.
Class: Metabolism > Carbohydrate metabolism

## Pyruvate oxidation, pyruvate => acetyl-CoA (module M00307, complete in this genome)
(1) Pyruvate + Thiamin diphosphate => 2-(alpha-Hydroxyethyl)thiamine diphosphate. Pyruvate + Thiamin diphosphate <=> 2-(alpha-Hydroxyethyl)thiamine diphosphate + CO2 (R00014, EC 1.2.4.1). Catalysed by pyruvate dehydrogenase E1 component: pdhA1 (BGL_1c10940), pdhA3 (BGL_1c26360), aceE (BGL_2c08130).
(2) 2-(alpha-Hydroxyethyl)thiamine diphosphate + Enzyme N6-(lipoyl)lysine <=> [Dihydrolipoyllysine-residue acetyltransferase] S-acetyldihydrolipoyllysine + Thiamin diphosphate (R03270, EC 1.2.4.1). Catalysed by pyruvate dehydrogenase E1 component: pdhA1, pdhA3, aceE.
(3) [Dihydrolipoyllysine-residue acetyltransferase] S-acetyldihydrolipoyllysine <=> Acetyl-CoA + Enzyme N6-(dihydrolipoyl)lysine. Acetyl-CoA + Enzyme N6-(dihydrolipoyl)lysine <=> CoA + [Dihydrolipoyllysine-residue acetyltransferase] S-acetyldihydrolipoyllysine (R02569, EC 2.3.1.12). Catalysed by pyruvate dehydrogenase E2 component (dihydrolipoyllysine-residue acetyltransferase): acoC (BGL_1c22640), pdhB (BGL_1c26350).
- Alternative to steps 1-3: Pyruvate => Acetyl-CoA. Pyruvate + CoA + NAD+ <=> Acetyl-CoA + CO2 + NADH + H+ (R00209, EC 1.2.1.104). Catalysed by pyruvate dehydrogenase E1 component: pdhA1, pdhA3, aceE; dihydrolipoyl dehydrogenase: odhL (BGL_1c16200), lpdA (BGL_1c26340), lpdA (BGL_2c02430); pyruvate dehydrogenase E2 component (dihydrolipoyllysine-residue acetyltransferase): acoC, pdhB.
(4) Enzyme N6-(dihydrolipoyl)lysine <=> Enzyme N6-(lipoyl)lysine. Enzyme N6-(dihydrolipoyl)lysine + NAD+ <=> Enzyme N6-(lipoyl)lysine + NADH + H+ (R07618, EC 1.8.1.4). Catalysed by dihydrolipoyl dehydrogenase: odhL, lpdA.

## CAM (Crassulacean acid metabolism), dark (module M00168, complete in this genome)
(1) Phosphoenolpyruvate + CO2 => Oxaloacetate. Orthophosphate + Oxaloacetate <=> H2O + Phosphoenolpyruvate + CO2 (R00345, EC 4.1.1.31). Catalysed by phosphoenolpyruvate carboxylase: BGL_1c29450.
(2) Oxaloacetate <=> (S)-Malate. (S)-Malate + NAD+ <=> Oxaloacetate + NADH + H+ (R00342, EC 1.1.1.37). Catalysed by malate dehydrogenase: mdh (BGL_2c18220).

## Further reactions
- (S)-Malate <=> Pyruvate + CO2. (S)-Malate + NADP+ <=> Pyruvate + CO2 + NADPH + H+ (R00216, EC 1.1.1.40). Catalysed by malate dehydrogenase (oxaloacetate-decarboxylating)(NADP+): maeB1 (BGL_1c02150), maeB2 (BGL_1c05140), maeB (BGL_2c09410).
- Pyruvate <=> Phosphoenolpyruvate. ATP + Pyruvate + H2O <=> AMP + Phosphoenolpyruvate + Orthophosphate (R00199, EC 2.7.9.2). Catalysed by pyruvate, water dikinase: ppsA (BGL_1c24440).
- Phosphoenolpyruvate => Pyruvate. ATP + Pyruvate <=> ADP + Phosphoenolpyruvate (R00200, EC 2.7.1.40). Catalysed by pyruvate kinase: pykA (BGL_1c31210).
- Acetyl phosphate => Acetate. Acetyl phosphate + H2O <=> Acetate + Orthophosphate (R00317, EC 3.6.1.7). Catalysed by acylphosphatase: BGL_2c28790.
- Acetate <=> Acetyl adenylate. ATP + Acetate <=> Diphosphate + Acetyl adenylate (R00316, EC 6.2.1.1). Catalysed by acetyl-CoA synthetase: BGL_1c13110, BGL_1c27120, BGL_2c08010.
- Acetyl adenylate <=> Acetyl-CoA. Acetyl adenylate + CoA <=> AMP + Acetyl-CoA (R00236, EC 6.2.1.1). Catalysed by acetyl-CoA synthetase: BGL_1c13110, BGL_1c27120, BGL_2c08010.
- Acetyl-CoA => Acetoacetyl-CoA. 2 Acetyl-CoA <=> CoA + Acetoacetyl-CoA (R00238, EC 2.3.1.9). Catalysed by acetyl-CoA C-acetyltransferase: BGL_1c21770, BGL_1c22180, BGL_1c34200, BGL_2c15200.
- Acetyl-CoA => (S)-Malate. (S)-Malate + CoA <=> Acetyl-CoA + H2O + Glyoxylate (R00472, EC 2.3.3.9). Catalysed by malate synthase: glcB (BGL_2c19400).
- (S)-Malate <=> Pyruvate. (S)-Malate + NAD+ <=> Pyruvate + CO2 + NADH + H+ (R00214, EC 1.1.1.38). Catalysed by malate dehydrogenase (oxaloacetate-decarboxylating): BGL_2c15810.
- Pyruvate => Acetate. Pyruvate + Ubiquinone + H2O <=> Acetate + Ubiquinol + CO2 (R03145, EC 1.2.5.1). Catalysed by pyruvate dehydrogenase (quinone): BGL_2c00350, BGL_2c12870.
- Acetate <=> Acetyl-CoA. Succinyl-CoA + Acetate <=> Acetyl-CoA + Succinate (R10343, EC 2.8.3.18). Catalysed by succinyl-CoA:acetate CoA-transferase: BGL_2c16780.
- Acetyl-CoA => Malonyl-CoA. ATP + Acetyl-CoA + HCO3- <=> ADP + Orthophosphate + Malonyl-CoA (R00742, EC 6.4.1.2). Catalysed by acetyl-CoA carboxylase, biotin carboxylase subunit: accC (BGL_1c04910); acetyl-CoA carboxylase carboxyl transferase subunit alpha: accA (BGL_1c25370); acetyl-CoA carboxylase carboxyl transferase subunit beta: accD (BGL_2c17990); acetyl-CoA carboxylase biotin carboxyl carrier protein: accB (BGL_1c04920).
- Acetyl-CoA <=> Acetate. Acetyl-CoA + Propanoate <=> Acetate + Propanoyl-CoA (R00928, EC 2.8.3.1). Catalysed by propionate CoA-transferase: BGL_2c01640.
- Acetyl-CoA => alpha-Isopropylmalate. alpha-Isopropylmalate + CoA <=> Acetyl-CoA + 3-Methyl-2-oxobutanoic acid + H2O (R01213, EC 2.3.3.13). Catalysed by 2-isopropylmalate synthase: leuA1 (BGL_1c27840), leuA2 (BGL_1c33130), leuA (BGL_2c16520).
- Pyruvate <=> (R)-Lactate. (R)-Lactate + Quinone <=> Pyruvate + Hydroquinone (R11591, EC 1.1.5.12). Catalysed by D-lactate dehydrogenase (quinone): BGL_2c27690.
- (R)-Lactate => Pyruvate. (R)-Lactate + 2 Ferricytochrome c <=> Pyruvate + 2 Ferrocytochrome c + 2 H+ (R00197, EC 1.1.2.4). Catalysed by D-lactate dehydrogenase (cytochrome): BGL_1c06040.
- (R)-Lactate <=> Pyruvate. (R)-Lactate + NAD+ <=> Pyruvate + NADH + H+ (R00704, EC 1.1.1.28). Catalysed by D-lactate dehydrogenase (quinone): BGL_2c27690.
- Phosphoenolpyruvate => Pyruvate. Nucleoside triphosphate + Pyruvate <=> NDP + Phosphoenolpyruvate (R02320, EC 2.7.1.40). Catalysed by pyruvate kinase: pykA.
- Oxaloacetate <=> Phosphoenolpyruvate. GTP + Oxaloacetate <=> GDP + Phosphoenolpyruvate + CO2 (R00431, EC 4.1.1.32). Catalysed by phosphoenolpyruvate carboxykinase (GTP): pckG (BGL_1c12030).
- Oxaloacetate <=> Phosphoenolpyruvate. ITP + Oxaloacetate <=> IDP + Phosphoenolpyruvate + CO2 (R00726, EC 4.1.1.32). Catalysed by phosphoenolpyruvate carboxykinase (GTP): pckG.
- (S)-Malate <=> Fumarate. (S)-Malate <=> Fumarate + H2O (R01082, EC 4.2.1.2). Catalysed by fumarate hydratase, class I: fumA (BGL_1c27150); fumarate hydratase subunit alpha: BGL_2c11260; fumarate hydratase subunit beta: BGL_2c11270; fumarate hydratase, class II: fumC (BGL_1c09570).
- (S)-Lactate <=> Pyruvate. (S)-Lactate + NAD+ <=> Pyruvate + NADH + H+ (R00703, EC 1.1.1.27). Catalysed by L-lactate dehydrogenase: BGL_2c26370.
- Ethanol <=> Acetaldehyde. Ethanol + NADP+ <=> Acetaldehyde + NADPH + H+ (R00746, EC 1.1.1.2). Catalysed by alcohol dehydrogenase (NADP+): BGL_1c35750.
- Acetaldehyde <=> Acetyl-CoA. Acetaldehyde + CoA + NAD+ <=> Acetyl-CoA + NADH + H+ (R00228, EC 1.2.1.10). Catalysed by acetaldehyde dehydrogenase: BGL_2c02520.
- Acetaldehyde <=> Acetate. Acetaldehyde + NAD+ + H2O <=> Acetate + NADH + H+ (R00710, EC 1.2.1.3). Catalysed by aldehyde dehydrogenase (NAD+): BGL_1c29390, BGL_2c16200, BGL_2c25890.
- Acetaldehyde <=> Acetate. Acetaldehyde + NADP+ + H2O <=> Acetate + NADPH + H+ (R00711, EC 1.2.1.-). Catalysed by aldehyde dehydrogenase: acoD (BGL_1c00910).
- Ethanol <=> Acetaldehyde. Ethanol + NAD+ <=> Acetaldehyde + NADH + H+ (R00754, EC 1.1.1.1). Catalysed by S-(hydroxymethyl)glutathione dehydrogenase / alcohol dehydrogenase: BGL_1c31020, BGL_2c12510; alcohol dehydrogenase, propanol-preferring: adh (BGL_2c07220); alcohol dehydrogenase: BGL_2c21120.
- (R)-S-Lactoylglutathione => (R)-Lactate. (R)-S-Lactoylglutathione + H2O <=> Glutathione + (R)-Lactate (R01736, EC 3.1.2.6). Catalysed by hydroxyacylglutathione hydrolase: BGL_1c01880, BGL_1c12230.
- (R)-Lactaldehyde <=> Methylglyoxal. (R)-Lactaldehyde + NAD+ <=> Methylglyoxal + NADH + H+ (R02527, EC 1.1.1.79). Catalysed by glyoxylate/hydroxypyruvate reductase: BGL_1c34380, BGL_2c16320, BGL_2c20590.
- Methylglyoxal => Pyruvate. Methylglyoxal + NAD+ + H2O <=> Pyruvate + NADH + H+ (R00203, EC 1.2.1.22). Catalysed by lactaldehyde dehydrogenase / glycolaldehyde dehydrogenase: aldA (BGL_2c06910).
- (S)-Lactaldehyde => (S)-Lactate. (S)-Lactaldehyde + NAD+ + H2O <=> (S)-Lactate + NADH + H+ (R01446, EC 1.2.1.22). Catalysed by lactaldehyde dehydrogenase / glycolaldehyde dehydrogenase: aldA.
- (R)-S-Lactoylglutathione <=> Methylglyoxal. (R)-S-Lactoylglutathione <=> Glutathione + Methylglyoxal (R02530, EC 4.4.1.5). Catalysed by lactoylglutathione lyase: BGL_1c17680, BGL_1c32210.

## Other genes on the map
- BGL_1c09710: D-isomer specific 2-hydoxyacid dehydrogenase, NAD-binding protein [K00090; EC 1.1.1.79, 1.1.1.81, 1.1.1.215]
- ghrB (BGL_1c21450): glyoxylate/hydoxypyruvate reductase B [K00090; EC 1.1.1.79, 1.1.1.81, 1.1.1.215]
- BGL_2c03700: putative membrane-bound alcohol dehydrogenase, cytochrome c subunit [K06150; EC 1.1.99.3]
- BGL_2c09150: gluconate 2-dehydrogenase cytochrome c subunit [K06150; EC 1.1.99.3]
- BGL_2c15080: FMN-dependent dehydrogenase [K29125; EC 1.1.5.15]

## Modules complete in this genome
- CAM (Crassulacean acid metabolism), dark (M00168)
- Pyruvate oxidation, pyruvate => acetyl-CoA (M00307)
